Tryptophan metabolism in Streptococcus mutans N66
Subsystem of AGORA2 Streptococcus mutans N66, a genome-scale metabolic model of Streptococcus mutans N66, version 2.01. It holds 15 reactions and 16 genes.

1. 5-Hydroxy-L-Tryptophan Decarboxy-Lyase (5HLTDL), EC 4.1.1.28
   5-hydroxy-L-tryptophan + H+ → CO2 + Serotonin  (cytosol)
   Genes: WP_002275040.1 or SMU76_RS08390

2. 5-Hydroxykynurenamine Decarboxy-Lyase (5HXKYNDCL), EC 4.1.1.28
   5-hydroxykynurenine + H+ → 5-Hydroxykynurenamine + CO2  (cytosol)
   Genes: WP_002275040.1 or SMU76_RS08390

3. Acetyl Coenzyme A C-Acetyltransferase (ACACT1r), EC 2.3.1.9
   2 Acetyl-CoA ⇌ Acetoacetyl-CoA + CoA  (cytosol)

4. anthranilate synthase (ANS), EC 4.1.3.27
   chorismate + L-glutamine → anthranilate + L-glutamate + H+ + Pyruvate  (cytosol)
   Genes: 857124.3.1065_1.peg

5. anthranilate phosphoribosyltransferase (ANPRT), EC 2.4.2.18
   anthranilate + 5-Phospho-alpha-D-ribose 1-diphosphate → Diphosphate + N-(5-Phospho-D-ribosyl)anthranilate  (cytosol)
   Genes: 857124.3.1063_5.peg

6. phosphoribosylanthranilate isomerase (PRAI), EC 5.3.1.24
   N-(5-Phospho-D-ribosyl)anthranilate ⇌ 1-(2-Carboxyphenylamino)-1-deoxy-D-ribulose 5-phosphate  (cytosol)
   Genes: 857124.3.1061_6.peg

7. indole-3-glycerol-phosphate synthase (IGPS), EC 4.1.1.48
   1-(2-Carboxyphenylamino)-1-deoxy-D-ribulose 5-phosphate + H+ → C-(3-Indolyl)-glycerol 3-phosphate + CO2 + H2O  (cytosol)
   Genes: 857124.3.1062_9.peg

8. tryptophan synthase (indoleglycerol phosphate) (TRPS1), EC 4.2.1.20
   C-(3-Indolyl)-glycerol 3-phosphate + L-serine → Glyceraldehyde 3-phosphate + H2O + L-tryptophan  (cytosol)
   Genes: 857124.3.1059_10.peg or 857124.3.1060_11.peg

9. (1S,2R)-1-C-(indol-3-yl)glycerol 3-phosphate (TRPS3r), EC 4.2.1.20
   C-(3-Indolyl)-glycerol 3-phosphate ⇌ Glyceraldehyde 3-phosphate + Indole  (cytosol)
   Genes: SMU76_RS04605 and SMU76_RS04610

10. tryptophan synthase (indole) (TRPS2), EC 4.2.1.122, 4.2.1.20
   Indole + L-serine → H2O + L-tryptophan  (cytosol)
   Genes: SMU76_RS04610 and SMU76_RS04605

11. L-Tryptophan Decarboxy-Lyase (LTDCL), EC 4.1.1.28
   H+ + L-tryptophan → CO2 + Tryptamine  (cytosol)
   Genes: SMU76_RS08390 or WP_002275040.1

12. anthranilate synthase 2 (ANS2), EC 4.1.3.27
   chorismate + Ammonium → anthranilate + H2O + H+ + Pyruvate  (cytosol)
   Genes: SMU76_RS04585 and SMU76_RS04580

13. 5-(2-Formylethyl)-4,6-dihydroxypicolinate: NADP+ Oxidoreductase (FEDHPNTOR)
   5-(beta-Formylethyl)-4,6-dihydroxypicolinate + H2O + NADP+ ⇌ 5-(beta-Carboxyethyl)-4,6-dihydroxypicolinate + 2 H+ + NADPH  (cytosol)
   Genes: I6L88_RS04405 [WP_002263802.1] or SMU76_RS09465

14. 5-(2-Formylethyl)-4,6-dihydroxypicolinate: NAD+ Oxidoreductase (FEDHPOR)
   5-(beta-Formylethyl)-4,6-dihydroxypicolinate + H2O + NAD+ ⇌ 5-(beta-Carboxyethyl)-4,6-dihydroxypicolinate + 2 H+ + NADH  (cytosol)
   Genes: I6L88_RS04405 [WP_002263802.1] or SMU76_RS09465

15. 3-Hydroxy-L-glutamate 1-carboxy-lyase (HGLUCL)
   3-Hydroxy-L-glutamate + H+ ⇌ 4-Amino-3-hydroxybutanoate + CO2  (cytosol)
   Genes: WP_002263596.1 or SMU76_RS00515